One subsystem of gapfilled_cpd00009_c0 (C-CoMP-STC/GEM-mit1002), a genome-scale metabolic model of an organism or community that the file does not name: 3 reactions and 1 gene.
The model file names no subsystems; reactions are grouped by the subsystem or pathway that their identifiers have in BiGG, VMH, KEGG or MetaCyc, so a group may be only a fragment of its pathway.

reaction | equation | compartment | EC | gene rule | PMID
1D-myo-Inositol 1-phosphate phosphohydrolase | H2O + Inositol 1-phosphate → Phosphate + L-Inositol | cytosol | 3.1.3.25 | 2709 | -
1D-myo-Inositol 4-phosphate phosphohydrolase | H2O + Inositol 4-phosphate → Phosphate + L-Inositol | cytosol | 3.1.3.25 | 2709 | -
3D-(3,5/4)-Trihydroxycyclohexane-1,2-dione acylhydrolase (decyclizing) | H+ + 5-Deoxy glucuronic acid → H2O + DKDI | cytosol | 3.7.1.-, 3.7.1.22 | - | -

Subsystem: Inositol phosphate metabolism